Pentose phosphate pathway in Streptococcus parasanguinis FW213
Subsystem of AGORA2 Streptococcus parasanguinis FW213, a genome-scale metabolic model of Streptococcus parasanguinis FW213, version 2.01. It holds 18 reactions and 24 genes.

1. Deoxyribokinase (DRBK), EC 2.7.1.15
   ATP + 2-deoxy-D-ribose → 2-deoxy-D-ribose 5-phosphate(2-) + ADP + H+  (cytosol)
   Genes: SPAF_RS08125
   Rhea 30874; KEGG R02750; MetaNetX MNXR97781

2. 2-Deoxy-D-ribose-5-phosphate acetaldehyde-lyase (DRPAr), EC 4.1.2.4
   2-deoxy-D-ribose 5-phosphate(2-) ⇌ Acetaldehyde + Glyceraldehyde 3-phosphate  (cytosol)
   Genes: SPAF_RS06200
   MetaNetX MNXR50871

3. Transaldolase (TALA), EC 2.2.1.2
   Glyceraldehyde 3-phosphate + Sedoheptulose 7-phosphate ⇌ D-Erythrose 4-phosphate + D-Fructose 6-phosphate  (cytosol)
   Genes: 1114965.3.345_41.peg
   KEGG R01827; MetaNetX MNXR104715

4. Sedoheptulose 1,7-bisphosphate D-glyceraldehyde-3-phosphate-lyase (FBA3), EC 4.1.2.13
   Sedoheptulose 1,7-bisphosphate ⇌ Dihydroxyacetone phosphate + D-Erythrose 4-phosphate  (cytosol)
   Genes: SPAF_RS02555
   MetaNetX MNXR2186

5. 2-Deoxy-D-Ribose 1-Phosphate 1, 5-Phosphomutase Ec:5.4.2.7 (r0570)
   2-Deoxy-D-ribose 1-phosphate ⇌ 2-deoxy-D-ribose 5-phosphate(2-)  (cytosol)
   Genes: WP_014713238.1 or SPAF_RS04840
   MetaNetX MNXR4396

6. beta-D-Glucose-6-phosphateNADP+ 1-oxoreductase (G6PBDH), EC 1.1.1.49
   beta-D-glucose 6-phosphate + NADP+ ⇌ 6-phospho-D-glucono-1,5-lactone + H+ + NADPH  (cytosol)
   Genes: 1114965.3.1414_46.peg
   MetaNetX MNXR2456

7. 6-Phosphogluconolactonase (PGL), EC 3.1.1.31
   6-phospho-D-glucono-1,5-lactone + H2O → 6-Phospho-D-gluconate + H+  (cytosol)
   Genes: 1114965.3.1359_32.peg
   Rhea 12559; KEGG R02035; MetaNetX MNXR102539

8. 6-phosphogluconate dehydratase (EDD), EC 4.2.1.12
   6-Phospho-D-gluconate → 2-Dehydro-3-deoxy-D-gluconate 6-phosphate + H2O  (cytosol)
   Genes: 1114965.3.987_2.peg
   MetaNetX MNXR1874

9. Phosphogluconate Dehydrogenase (GND), EC 1.1.1.351, 1.1.1.44
   6-Phospho-D-gluconate + NADP+ → CO2 + NADPH + D-ribulose 5-phosphate(2-)  (cytosol)
   Genes: 1114965.3.1555_18.peg
   Rhea 10119; KEGG R01528; MetaNetX MNXR100389

10. Ribulose 5-Phosphate 3-Epimerase (RPE), EC 5.1.3.1
   D-ribulose 5-phosphate(2-) ⇌ D-xylulose 5-phosphate(2-)  (cytosol)
   Genes: (SPAF_RS09375 or WP_013904211.1) or (SPAF_RS06825 or WP_014713555.1)
   KEGG R01529; MetaNetX MNXR104083

11. D-Xylulose 5-phosphate D-glyceraldehyde-3-phosphate-lyase (XU5PG3PL), EC 4.1.2.22
   phosphate + D-xylulose 5-phosphate(2-) → Acetyl phosphate + Glyceraldehyde 3-phosphate + H2O  (cytosol)
   Genes: SPAF_RS08480 or WP_014713819.1
   MetaNetX MNXR79509

12. Ribose-5-Phosphate Isomerase (RPI), EC 5.3.1.6
   alpha-D-Ribose 5-phosphate ⇌ D-ribulose 5-phosphate(2-)  (cytosol)
   Genes: 1114965.3.904_39.peg
   MetaNetX MNXR104084

13. glucose 6-phosphate dehydrogenase (G6PDH2)
   D-Glucose 6-phosphate + NADP+ → 6-phospho-D-glucono-1,5-lactone + H+ + NADPH  (cytosol)
   Genes: 1114965.3.1414_46.peg

14. ATP:Sedoheptulose 1-Phosphotransferase (HMR_9800), EC 2.7.1.3
   Sedoheptulose + ATP ⇌ Sedoheptulose 1-phosphate + ADP + H+  (cytosol)
   Genes: SPAF_RS06215
   KEGG R03819

15. ATPSedoheptulose 7-phosphate 1-phosphotransferase (PFK_3), EC 2.7.1.11
   ATP + Sedoheptulose 7-phosphate → ADP + H+ + Sedoheptulose 1,7-bisphosphate  (cytosol)
   Genes: SPAF_RS04080
   MetaNetX MNXR4174

16. Phosphopentomutase (PPM), EC 5.4.2.-, 5.4.2.2, 5.4.2.7
   alpha-D-Ribose 1-phosphate ⇌ alpha-D-Ribose 5-phosphate  (cytosol)
   Genes: (SPAF_RS04840 or WP_014713238.1) or (WP_041826447.1 or SPAF_RS08745)
   MetaNetX MNXR103115

17. Phosphoribosylpyrophosphate Synthetase (PRPPS), EC 2.7.6.1
   ATP + alpha-D-Ribose 5-phosphate ⇌ AMP + H+ + 5-Phospho-alpha-D-ribose 1-diphosphate  (cytosol)
   Genes: SPAF_RS00220 or SPAF_RS05075 or WP_003015400.1
   MetaNetX MNXR103215

18. Ribokinase (RBK), EC 2.7.1.15
   ATP + D-ribose → ADP + H+ + alpha-D-Ribose 5-phosphate  (cytosol)
   Genes: SPAF_RS08125
   MetaNetX MNXR103431

Genes: SPAF_RS08125, SPAF_RS06200, 1114965.3.987_2.peg, SPAF_RS02555, 1114965.3.1414_46.peg, 1114965.3.1555_18.peg, SPAF_RS06215, SPAF_RS04080, 1114965.3.1359_32.peg, SPAF_RS04840, WP_014713238.1, WP_041826447.1, SPAF_RS08745, SPAF_RS00220, SPAF_RS05075, WP_003015400.1, SPAF_RS09375, WP_013904211.1, SPAF_RS06825, WP_014713555.1, 1114965.3.904_39.peg, 1114965.3.345_41.peg, SPAF_RS08480, WP_014713819.1